Cell wall biosynthesis in Staphylococcus aureus subsp aureus VRS8
Subsystem of AGORA2 Staphylococcus aureus subsp aureus VRS8, a genome-scale metabolic model of Staphylococcus aureus subsp aureus VRS8, version 2.01. It holds 73 reactions and 31 genes.

- N-Acetyl-beta-D-mannosaminyl-1,4-N-acetyl-D- glucosaminyldiphosphoundecaprenol + 45 CDPglycerol <-> 45 CMP + 45 H+ + Prenol-45n teichoic acid in the cytosol. CDP-glycerol polyglycerophosphate glycerophosphotransferase, encoded by unknown gene and MQO_RS08520.
- 45 D-alanine + 45 ATP + Prenol-45n teichoic acid -> 45 AMP + 45 H2O + 45 Diphosphate + Prenol-45n teichoic acid-alanine substituted in the cytosol. D-alanine-polyphosphoribitol ligase, encoded by MQO_RS09545 and MQO_RS09550 and MQO_RS09555 and MQO_RS09560.
- Peptidoglycan polymer (n-1 subunits) + Prenol-45n teichoic acid-alanine substituted <-> glycerol teichoic acid (n=45), linked, D-ala substituted + Undecaprenyl phosphate in the cytosol. Teichoic acid D-alanine substituted export, encoded by (MQO_RS14265 or MQO_RS08515) and (MQO_RS14270 or MQO_RS08510).
- UDP-N-acetyl-alpha-D-glucosamine(2-) + Undecaprenyl phosphate -> UMP + Undecaprenyl diphospho N-acetyl-glucosamine in the cytosol. UDP-N-acetylglucosamine:undecaprenylphosphate N-acetylglucosamine -1-phosphate transferase (EC 2.7.8.33), encoded by MQO_RS09040.
- H2O + 30 UDP-N-acetyl-D-galactosamine(2-) + 30 UDPglucose <-> minor teichoic acid (acetylgalactosamine glucose phosphate, n=30) + 30 UDP + 30 UMP in the cytosol. Minor teichoic acid synthesis (n=30), no gene assigned.
- 45 UDP-N-acetyl-D-galactosamine(2-) + 45 UDP-D-glucuronate <-> 45 H+ + teichuronic acid (GlcA + GalNac, 45 repeating unit) + 45 UDP + 45 UMP in the cytosol. teichuronic acid n=45 unlinked GalNAc-GlcA repeated, encoded by unknown genes and MQO_RS06080 and unknown genes.
- UDP-N-acetylmuramoyl-L-alanyl-gamma-D-glutamyl-L-lysyl-D-alanyl-D-alanine + Undecaprenyl phosphate -> Undecaprenyl-diphospho-N-acetylmuramoyl-L-alanyl-gamma-D-glutamyl-L-lysyl-D-alanyl-D-alanine + UMP in the cytosol. phospho-N-acetylmuramoyl-pentapeptide-transferase (gamma-glutamate) (EC 2.7.8.13), encoded by MQO_RS10790.
- Undecaprenyl phosphate + UDP-N-acetylmuramoyl-L-alanyl-D-glutamyl-meso-2,6-diaminopimeloyl-D-alanyl-D-alanine -> Undecaprenyl-diphospho-N-acetylmuramoyl-L-alanyl-D-glutamyl-meso-2,6-diaminopimeloyl-D-alanyl-D-alanine + UMP in the cytosol. phospho-N-acetylmuramoyl-pentapeptide-transferase (meso-2,6-diaminopimelate) (EC 2.7.8.13), encoded by MQO_RS10790.
- UDP-N-acetyl-alpha-D-glucosamine(2-) + Undecaprenyl-diphospho-N-acetylmuramoyl-L-alanyl-D-glutamyl-meso-2,6-diaminopimeloyl-D-alanyl-D-alanine -> H+ + Undecaprenyl-diphospho-N-acetylmuramoyl-(N-acetylglucosamine)-L-ala-D-glu-meso-2,6-diaminopimeloyl-D-ala-D-ala + UDP in the cytosol. UDP-N-acetylglucosamine-N-acetylmuramyl-(pentapeptide)pyrophosphoryl-undecaprenol N-acetylglucosamine transferase (EC 2.4.1.227), no gene assigned.
- ATP + Ammonium + Undecaprenyl-diphospho-N-acetylmuramoyl-(N-acetylglucosamine)-L-ala-D-glu-meso-2,6-diaminopimeloyl-D-ala-D-ala -> ADP + H+ + phosphate + Undecaprenyl-diphospho-N-acetylmuramoyl-(N-acetylglucosamine)-L-alanyl-D-glutaminyl-meso-2,6-diaminopimeloyl-D-alanyl-D-alanine in the cytosol. glutamine synthetase (uaagmda) (EC 6.3.1.2), encoded by MQO_RS11415.
- Peptidoglycan polymer (n-1 subunits) + H+ + Undecaprenyl-diphospho-N-acetylmuramoyl-(N-acetylglucosamine)-L-ala-D-glu-meso-2,6-diaminopimeloyl-D-ala-D-ala -> Peptidoglycan polymer (n subunits) + CO2 + Undecaprenyl diphosphate in the cytosol. Peptidoglycan subunit synthesis, encoded by MQO_RS12085 or MQO_RS13405.
- H2O + Undecaprenyl diphosphate -> H+ + phosphate + Undecaprenyl phosphate in the cytosol. undecaprenyl-diphosphatase (EC 3.6.1.27), encoded by MQO_RS08725.
- Peptidoglycan polymer (n-1 subunits) + Prenol-45n teichoic acid-glucose substituted <-> glycerol teichoic acid (n=45), linked, glucose substituted + Undecaprenyl phosphate in the cytosol. Teichoic acid glucose substituted export, encoded by (MQO_RS14265 or MQO_RS08515) and (MQO_RS08510 or MQO_RS14270).
- Peptidoglycan polymer (n-1 subunits) + Prenol-45n teichoic acid <-> glycerol teichoic acid (n=45), linked, unsubstituted + Undecaprenyl phosphate in the cytosol. Teichoic acid unsubstituted export, encoded by (MQO_RS08510 or MQO_RS14270) and (MQO_RS14265 or MQO_RS08515).
- Prenol-45n teichoic acid + 45 UDPglucose <-> 45 H+ + Prenol-45n teichoic acid-glucose substituted + 45 UDP in the cytosol. Polyglycerol-phosphate alpha-glucosyltransferase, encoded by MQO_RS08150 or MQO_RS19980 or MQO_RS08155.
- Acetyl-CoA + D-Glucosamine 1-phosphate -> N-Acetyl-D-glucosamine 1-phosphate + CoA + H+ in the cytosol. glucosamine-1-phosphate N-acetyltransferase (EC 2.3.1.157), encoded by 1116221.3.433_5_4.peg.
- ATP + Ammonium + Undecaprenyl-diphospho-N-acetylmuramoyl-(N-acetylglucosamine)-L-alanyl-D-glutamyl-L-lysyl-D-alanyl-D-alanine -> ADP + H+ + phosphate + Undecaprenyl-diphospho-N-acetylmuramoyl-(N-acetylglucosamine)-L-alanyl-D-glutaminyl-L-lysyl-D-alanyl-D-alanine in the cytosol. glutamine synthetase (uaaAgld) (EC 6.3.1.2), encoded by MQO_RS11415.
- ATP + Ammonium + Undecaprenyl-diphospho-N-acetylmuramoyl-(N-acetylglucosamine)-L-alanyl-gamma-D-glutamyl-L-lysyl-D-alanyl-D-alanine -> ADP + H+ + phosphate + Undecaprenyl-diphospho-N-acetylmuramoyl-(N-acetylglucosamine)-L-alanyl-D-isoglutaminyl-L-lysyl-D-alanyl-D-alanine in the cytosol. glutamine synthetase (uaaGgla) (EC 6.3.1.2), encoded by MQO_RS11415.
- Glycerol 3-phosphate + fa6coa,Iso-C16:0 CoA Isohexadecanoyl-CoA <-> 1-hexadecanoyl-sn-glycerol 3-phosphate + CoA in the cytosol. Hexadecanoyl(palmitoyl)-glycerol-3-phosphate O-acyltransferase, encoded by MQO_RS11630 and MQO_RS11020.
- 1,2-Diisoheptadecanoyl-sn-glycerol + UDPglucose <-> H+ + Monoglucosyl-1,2 diisoheptadecanoylglycerol + UDP in the cytosol. isoheptadecanoyl-UDP-glucosyltransferase (monoglucosyl), encoded by MQO_RS09960.
- Monoglucosyl-1,2 diisoheptadecanoylglycerol + UDPglucose <-> Diglucosyl-1,2 diisoheptadecanoylglycerol + H+ + UDP in the cytosol. isoheptadecanoyl-UDP-glucosyltransferase (diglucosyl), encoded by MQO_RS09960.
- 24 CDPglycerol + Diglucosyl-1,2 diisoheptadecanoylglycerol <-> 24 CMP + 24 H+ + Isoheptadecanoyllipoteichoic acid (n=24), linked, unsubstituted in the cytosol. isoheptadecanoyl-lipoteichoic acid synthesis (n=24), linked, unsubstituted (EC 2.7.8.12), no gene assigned.
- Isoheptadecanoyllipoteichoic acid (n=24), linked, unsubstituted + 24 UDPglucose <-> 24 H+ + Isoheptadecanoyllipoteichoic acid (n=24), linked, glucose substituted + 24 UDP in the cytosol. Isoheptadecanoyl-lipoteichoic acid synthesis n=24 linked glucose substituted, encoded by MQO_RS08150 or MQO_RS19980 or MQO_RS08155.
- 24 D-alanine + 24 ATP + Isoheptadecanoyllipoteichoic acid (n=24), linked, unsubstituted -> 24 AMP + 24 H2O + Isoheptadecanoyllipoteichoic acid (n=24), linked, D-alanine substituted + 24 Diphosphate in the cytosol. Isoheptadecanoyl-lipoteichoic acid synthesis n=24 unlinked D-alanine substituted, encoded by MQO_RS09560.
- Isoheptadecanoyllipoteichoic acid (n=24), linked, unsubstituted + 24 UDP-N-acetyl-alpha-D-glucosamine(2-) <-> 24 H+ + Isoheptadecanoyllipoteichoic acid (n=24), linked, N-acetyl-D-glucosamine + 24 UDP in the cytosol. isoheptadecanoyl-lipoteichoic acid synthesis (n=24), linked, N-acetylglucosamine substituted (EC 2.7.8.-), encoded by MQO_RS09040.
- 1,2-Diisopentadecanoyl-sn-glycerol + UDPglucose <-> H+ + Monoglucosyl-1,2 diisopentadecanoylglycerol + UDP in the cytosol. isopentadecanoyl-UDP-glucosyltransferase (monoglucosyl), encoded by MQO_RS09960.
- Monoglucosyl-1,2 diisopentadecanoylglycerol + UDPglucose <-> Diglucosyl-1,2 diisopentadecanoylglycerol + H+ + UDP in the cytosol. isopentadecanoyl-UDP-glucosyltransferase (diglucosyl), encoded by MQO_RS09960.
- 1,2-Diisotetradecanoyl-sn-glycerol + UDPglucose <-> H+ + Monoglucosyl-1,2 diisotetradecanoylglycerol + UDP in the cytosol. isotetradecanoyl-UDP-glucosyltransferase (monoglucosyl), encoded by MQO_RS09960.
- Monoglucosyl-1,2 diisotetradecanoylglycerol + UDPglucose <-> Diglucosyl-1,2 diisotetradecanoylglycerol + H+ + UDP in the cytosol. isotetradecanoyl-UDP-glucosyltransferase (diglucosyl), encoded by MQO_RS09960.
- 1,2-Diisohexadecanoyl-sn-glycerol + UDPglucose <-> H+ + Monoglucosyl-1,2 diisohexadecanoylglycerol + UDP in the cytosol. isohexadecanoyl-UDP-glucosyltransferase (monoglucosyl), encoded by MQO_RS09960.
- Monoglucosyl-1,2 diisohexadecanoylglycerol + UDPglucose <-> Diglucosyl-1,2 diisohexadecanoylglycerol + H+ + UDP in the cytosol. isohexadecanoyl-UDP-glucosyltransferase (diglucosyl), encoded by MQO_RS09960.
- 1,2-Diacyl-sn-glycerol (ditetradecanoyl, n-C14:0) + UDPglucose <-> H+ + Monoglucosyl-1,2 dimyristoylglycerol + UDP in the cytosol. Myristoyl-UDP-glucosyltransferase monoglucosyl, encoded by MQO_RS09960.
- Monoglucosyl-1,2 dimyristoylglycerol + UDPglucose <-> Diglucosyl-1,2 dimyristoylglycerol + H+ + UDP in the cytosol. Myristoyl-UDP-glucosyltransferase diglucosyl, encoded by MQO_RS09960.
- D-Glucosamine 1-phosphate <-> D-Glucosamine 6-phosphate in the cytosol. phosphoglucosamine mutase (EC 5.4.2.10), encoded by 1116221.3.1918_3.peg or 1116221.3.2246_3.peg.
- 1,2-Diacyl-sn-glycerol (dihexadecanoyl, n-C16:0) + UDPglucose <-> H+ + Monoglucosyl-1,2 dipalmitoylglycerol + UDP in the cytosol. Palmitoyl-UDP-glucosyltransferase monoglucosyl, encoded by MQO_RS09960.
- Monoglucosyl-1,2 dipalmitoylglycerol + UDPglucose <-> Diglucosyl-1,2 dipalmitoylglycerol + H+ + UDP in the cytosol. Palmitoyl-UDP-glucosyltransferase diglucosyl, encoded by MQO_RS09960.
- Glycerol 3-phosphate + Stearoyl-CoA (n-C18:0CoA) -> 1-octadecanoyl-sn-glycerol 3-phosphate + CoA in the cytosol. Stearoyl-glycerol-3-phosphate O-acyltransferase, encoded by MQO_RS11630 and MQO_RS11020.
- 1,2-Diacyl-sn-glycerol (dioctadecanoyl, n-C18:0) + UDPglucose -> H+ + Monoglucosyl-1,2 distearoylglycerol + UDP in the cytosol. Stearoyl-UDP-glucosyltransferase monoglucosyl, encoded by MQO_RS09960.
- Monoglucosyl-1,2 distearoylglycerol + UDPglucose -> Diglucosyl-1,2 distearoylglycerol + H+ + UDP in the cytosol. Stearoyl-UDP-glucosyltransferase diglucosyl, encoded by MQO_RS09960.
- 24 CDPglycerol + Diglucosyl-1,2 distearoylglycerol <-> 24 CMP + 24 H+ + Stearoyllipoteichoic acid (n=24), linked, unsubstituted in the cytosol. stearoyl-lipoteichoic acid synthesis (n=24), linked, unsubstituted (EC 2.7.8.12), no gene assigned.
- Stearoyllipoteichoic acid (n=24), linked, unsubstituted + 24 UDPglucose <-> 24 H+ + Stearoyllipoteichoic acid (n=24), linked, glucose substituted + 24 UDP in the cytosol. Stearoyl-lipoteichoic acsd synthesis n=24 linked glucose substituted, encoded by MQO_RS08155 or MQO_RS08150 or MQO_RS19980.
- 24 D-alanine + 24 ATP + Stearoyllipoteichoic acid (n=24), linked, unsubstituted -> 24 AMP + 24 H2O + 24 Diphosphate + Stearoyllipoteichoic acid (n=24), linked, D-alanine substituted in the cytosol. Stearoyl-lipoteichoic acid synthesis n=24 unlinked D-alanine substituted, encoded by MQO_RS09560.
- Stearoyllipoteichoic acid (n=24), linked, unsubstituted + 24 UDP-N-acetyl-alpha-D-glucosamine(2-) <-> 24 H+ + Stearoyllipoteichoic acid (n=24), linked, N-acetyl-D-glucosamine + 24 UDP in the cytosol. stearoyl-lipoteichoic acid synthesis (n=24), linked, N-acetylglucosamine substituted (EC 2.7.8.-), encoded by MQO_RS09040.
- Glycerol 3-phosphate + Tetradecanoyl-CoA (n-C14:0CoA) <-> 1-tetradecanoyl-sn-glycerol 3-phosphate + CoA in the cytosol. Tetradecanoyl-CoA(myristoyl)-glycerol-3-phosphate O-acyltransferase, encoded by MQO_RS11630 and MQO_RS11020.
- 24 CDPglycerol + Diglucosyl-1,2 dianteisoheptadecanoylglycerol <-> Anteisoheptadecanoyllipoteichoic acid (n=24), linked, unsubstituted + 24 CMP + 24 H+ in the cytosol. anteisoheptadecanoyl-lipoteichoic acid synthesis (n=24), linked, unsubstituted (EC 2.7.8.12), no gene assigned.
- Anteisoheptadecanoyllipoteichoic acid (n=24), linked, unsubstituted + 24 UDPglucose <-> Anteisoheptadecanoyllipoteichoic acid (n=24), linked, glucose substituted + 24 H+ + 24 UDP in the cytosol. Anteisoheptadecanoyl-lipoteichoic acid synthesis n=24 linked glucose substituted, encoded by MQO_RS08155 or MQO_RS08150 or MQO_RS19980.
- Anteisoheptadecanoyllipoteichoic acid (n=24), linked, unsubstituted + 24 D-alanine + 24 ATP -> Anteisoheptadecanoyllipoteichoic acid (n=24), linked, D-alanine substituted + 24 AMP + 24 H2O + 24 Diphosphate in the cytosol. Anteisoheptadecanoyl-lipoteichoic acid synthesis n=24 unlinked D-alanine substituted, encoded by MQO_RS09560.
- Anteisoheptadecanoyllipoteichoic acid (n=24), linked, unsubstituted + 24 UDP-N-acetyl-alpha-D-glucosamine(2-) <-> Anteisoheptadecanoyllipoteichoic acid (n=24), linked, N-acetyl-D-glucosamine + 24 H+ + 24 UDP in the cytosol. anteisoheptadecanoyl-lipoteichoic acid synthesis (n=24), linked, N-acetylglucosamine substituted (EC 2.7.8.-), encoded by MQO_RS09040.
- Myristoyllipoteichoic acid (n=24), linked, unsubstituted + 24 UDPglucose <-> 24 H+ + Myristoyllipoteichoic acid (n=24), linked, glucose substituted + 24 UDP in the cytosol. Myristoyl-lipoteichoic acid synthesis n=24 linked glucose substituted, encoded by MQO_RS19980 or MQO_RS08150 or MQO_RS08155.
- Palmitoyllipoteichoic acid (n=24), linked, unsubstituted + 24 UDPglucose <-> 24 H+ + Palmitoyllipoteichoic acid (n=24), linked, glucose substituted + 24 UDP in the cytosol. Palmitoyl-lipoteichoic acid synthesis n=24 linked glucose substituted, encoded by MQO_RS08150 or MQO_RS19980 or MQO_RS08155.
- Anteisopentadecanoyllipoteichoic acid (n=24), linked, unsubstituted + 24 UDPglucose <-> Anteisopentadecanoyllipoteichoic acid (n=24), linked, glucose substituted + 24 H+ + 24 UDP in the cytosol. Anteisopentadecanoyl-lipoteichoic acid synthesis n=24 linked glucose substituted, encoded by MQO_RS19980 or MQO_RS08150 or MQO_RS08155.
- Isotetradecanoyllipoteichoic acid (n=24), linked, unsubstituted + 24 UDPglucose <-> 24 H+ + Isotetradecanoyllipoteichoic acid (n=24), linked, glucose substituted + 24 UDP in the cytosol. Isotetradecanoyl-lipoteichoic acid synthesis n=24 linked glucose substituted, encoded by MQO_RS19980 or MQO_RS08150 or MQO_RS08155.
- Isopentadecanoyllipoteichoic acid (n=24), linked, unsubstituted + 24 UDPglucose <-> 24 H+ + Isopentadecanoyllipoteichoic acid (n=24), linked, glucose substituted + 24 UDP in the cytosol. Isopentadecanoyl-lipoteichoic acid synthesis n=24 linked glucose substituted, encoded by MQO_RS08150 or MQO_RS19980 or MQO_RS08155.
- Isohexadecanoyllipoteichoic acid (n=24), linked, unsubstituted + 24 UDPglucose <-> 24 H+ + Isohexadecanoyllipoteichoic acid (n=24), linked, glucose substituted + 24 UDP in the cytosol. Isohexadecanoyl-lipoteichoic acid synthesis n=24 linked glucose substituted, encoded by MQO_RS08155 or MQO_RS08150 or MQO_RS19980.
- 24 D-alanine + 24 ATP + Myristoyllipoteichoic acid (n=24), linked, unsubstituted -> 24 AMP + 24 H2O + Myristoyllipoteichoic acid (n=24), linked, D-alanine substituted + 24 Diphosphate in the cytosol. Myristoyl-lipoteichoic acid synthesis n=24 unlinked D-alanine substituted, encoded by MQO_RS09560.
- 24 D-alanine + 24 ATP + Palmitoyllipoteichoic acid (n=24), linked, unsubstituted -> 24 AMP + 24 H2O + Palmitoyllipoteichoic acid (n=24), linked, D-alanine substituted + 24 Diphosphate in the cytosol. Palmitoyl-lipoteichoic acid synthesis n=24 unlinked D-alanine substituted, encoded by MQO_RS09560.
- Anteisopentadecanoyllipoteichoic acid (n=24), linked, unsubstituted + 24 D-alanine + 24 ATP -> Anteisopentadecanoyllipoteichoic acid (n=24), linked, D-alanine substituted + 24 AMP + 24 H2O + 24 Diphosphate in the cytosol. Anteisopentadecanoyl-lipoteichoic acid synthesis n=24 unlinked D-alanine substituted, encoded by MQO_RS09560.
- 24 D-alanine + 24 ATP + Isotetradecanoyllipoteichoic acid (n=24), linked, unsubstituted -> 24 AMP + 24 H2O + Isotetradecanoyllipoteichoic acid (n=24), linked, D-alanine substituted + 24 Diphosphate in the cytosol. Isotetradecanoyl-lipoteichoic acid synthesis n=24 unlinked D-alanine substituted, encoded by MQO_RS09560.
- 24 D-alanine + 24 ATP + Isopentadecanoyllipoteichoic acid (n=24), linked, unsubstituted -> 24 AMP + 24 H2O + Isopentadecanoyllipoteichoic acid (n=24), linked, D-alanine substituted + 24 Diphosphate in the cytosol. Isopentadecanoyl-lipoteichoic acid synthesis n=24 unlinked D-alanine substituted, encoded by MQO_RS09560.
- 24 D-alanine + 24 ATP + Isohexadecanoyllipoteichoic acid (n=24), linked, unsubstituted -> 24 AMP + 24 H2O + Isohexadecanoyllipoteichoic acid (n=24), linked, D-alanine substituted + 24 Diphosphate in the cytosol. Isohexadecanoyl-lipoteichoic acid synthesis n=24 unlinked D-alanine substituted, encoded by MQO_RS09560.
- Myristoyllipoteichoic acid (n=24), linked, unsubstituted + 24 UDP-N-acetyl-alpha-D-glucosamine(2-) <-> 24 H+ + Myristoyllipoteichoic acid (n=24), linked, N-acetyl-D-glucosamine + 24 UDP in the cytosol. myristoyl-lipoteichoic acid synthesis (n=24), linked, N-acetylglucosamine substituted (EC 2.7.8.-), encoded by MQO_RS09040.
- Palmitoyllipoteichoic acid (n=24), linked, unsubstituted + 24 UDP-N-acetyl-alpha-D-glucosamine(2-) <-> 24 H+ + Palmitoyllipoteichoic acid (n=24), linked, N-acetyl-D-glucosamine + 24 UDP in the cytosol. palmitoyl-lipoteichoic acid synthesis (n=24), linked, N-acetylglucosamine substituted (EC 2.7.8.-), encoded by MQO_RS09040.
- Anteisopentadecanoyllipoteichoic acid (n=24), linked, unsubstituted + 24 UDP-N-acetyl-alpha-D-glucosamine(2-) <-> Anteisopentadecanoyllipoteichoic acid (n=24), linked, N-acetyl-D-glucosamine + 24 H+ + 24 UDP in the cytosol. anteisopentadecanoyl-lipoteichoic acid synthesis (n=24), linked, N-acetylglucosamine substituted (EC 2.7.8.-), encoded by MQO_RS09040.
- Isotetradecanoyllipoteichoic acid (n=24), linked, unsubstituted + 24 UDP-N-acetyl-alpha-D-glucosamine(2-) <-> 24 H+ + Isotetradecanoyllipoteichoic acid (n=24), linked, N-acetyl-D-glucosamine + 24 UDP in the cytosol. isotetradecanoyl-lipoteichoic acid synthesis (n=24), linked, N-acetylglucosamine substituted (EC 2.7.8.-), encoded by MQO_RS09040.
- Isopentadecanoyllipoteichoic acid (n=24), linked, unsubstituted + 24 UDP-N-acetyl-alpha-D-glucosamine(2-) <-> 24 H+ + Isopentadecanoyllipoteichoic acid (n=24), linked, N-acetyl-D-glucosamine + 24 UDP in the cytosol. isopentadecanoyl-lipoteichoic acid synthesis (n=24), linked, N-acetylglucosamine substituted (EC 2.7.8.-), encoded by MQO_RS09040.
- Isohexadecanoyllipoteichoic acid (n=24), linked, unsubstituted + 24 UDP-N-acetyl-alpha-D-glucosamine(2-) <-> 24 H+ + Isohexadecanoyllipoteichoic acid (n=24), linked, N-acetyl-D-glucosamine + 24 UDP in the cytosol. isohexadecanoyl-lipoteichoic acid synthesis (n=24), linked, N-acetylglucosamine substituted (EC 2.7.8.-), encoded by MQO_RS09040.
- H+ + NADPH + UDP-N-acetyl-3-O-(1-carboxyvinyl)-D-glucosamine -> NADP+ + UDP-N-acetylmuramate in the cytosol. UDP-N-acetylenolpyruvoylglucosamine reductase (EC 1.1.1.158), encoded by MQO_RS08995.
- L-alanine + ATP + UDP-N-acetylmuramate -> ADP + H+ + phosphate + UDP-N-acetylmuramoyl-L-alanine in the cytosol. UDP-N-acetylmuramoyl-L-alanine synthetase (EC 6.3.2.8), encoded by MQO_RS13460.
- ATP + D-Glutamate + UDP-N-acetylmuramoyl-L-alanine -> ADP + H+ + phosphate + UDP-N-acetylmuramoyl-L-alanyl-D-glutamate in the cytosol. UDP-N-acetylmuramoyl-L-alanyl-D-glutamate synthetase (EC 6.3.2.9), encoded by MQO_RS10795.
- meso-2,6-Diaminoheptanedioate + ATP + UDP-N-acetylmuramoyl-L-alanyl-D-glutamate -> ADP + H+ + phosphate + UDP-N-acetylmuramoyl-L-alanyl-D-gamma-glutamyl-meso-2,6-diaminopimelate in the cytosol. UDP-N-acetylmuramoyl-L-alanyl-D-glutamyl-meso-2,6-diaminopimelate synthetase (EC 6.3.2.13), no gene assigned.
- D-Alanyl-D-alanine + ATP + UDP-N-acetylmuramoyl-L-alanyl-D-gamma-glutamyl-meso-2,6-diaminopimelate -> ADP + H+ + phosphate + UDP-N-acetylmuramoyl-L-alanyl-D-glutamyl-meso-2,6-diaminopimeloyl-D-alanyl-D-alanine in the cytosol. UDP-N-acetylmuramoyl-L-alanyl-D-glutamyl-meso-2,6-diaminopimeloyl-D-alanyl-D-alanine synthetase (EC 6.3.2.15), no gene assigned.
- Farnesyl diphosphate + 8 Isopentenyl diphosphate -> 8 Diphosphate + Undecaprenyl diphosphate in the cytosol. Undecaprenyl diphosphate synthase (EC 2.5.1.31), encoded by MQO_RS11180.
- 2-Octaprenyl-6-methoxy-1,4-benzoquinone + S-Adenosyl-L-methionine -> 2-Octaprenyl-3-methyl-6-methoxy-1,4-benzoquinone + S-Adenosyl-L-homocysteine + H+ in the cytosol. URFGTT (EC 2.1.1.-), encoded by 1116221.3.1326_13.peg or 1116221.3.221_13.peg.